Valine, leucine and isoleucine biosynthesis in Fibrobacter succinogenes subsp. succinogenes S85
Subsystem of KBase model GCF_000146505.1, a genome-scale metabolic model of Fibrobacter succinogenes subsp. succinogenes S85. It holds 8 reactions and 6 genes.
The model file names no subsystems; reactions are grouped by the subsystem or pathway that their identifiers have in BiGG, VMH, KEGG or MetaCyc, so a group may be only a fragment of its pathway.

- H2O + Acetyl-CoA + 3-Methyl-2-oxobutanoate => CoA + H+ + 2-Isopropylmalate in the cytosol. acetyl-CoA:3-methyl-2-oxobutanoate C-acetyltransferase (thioester-hydrolysing, carboxymethyl-forming) (EC 2.3.3.13, 4.1.3.12), encoded by FSU_RS13820.
- 2-Isopropylmalate <=> H2O + 2-Isopropylmaleate in the cytosol. 2-Isopropylmalate hydro-lyase (EC 4.2.1.33), encoded by FSU_RS02215 or FSU_RS02210 or (FSU_RS02215 and FSU_RS02210).
- 3-Isopropylmalate <=> H2O + 2-Isopropylmaleate in the cytosol. 3-Isopropylmalate hydro-lyase (EC 4.2.1.33), encoded by FSU_RS02215 or FSU_RS02210 or (FSU_RS02215 and FSU_RS02210).
- 2-Aceto-2-hydroxybutanoate <=> (R)-3-Hydroxy-3-methyl-2-oxopentanoate in the cytosol. (S)-2-Aceto-2-hydroxybutanoate:NADP+ oxidoreductase (isomerizing) (EC 1.1.1.86, 5.4.99.3), encoded by FSU_RS03445.
- NADP + 2,3-Dihydroxy-3-methylvalerate <=> NADPH + H+ + (R)-3-Hydroxy-3-methyl-2-oxopentanoate in the cytosol. (R)-2,3-Dihydroxy-3-methylpentanoate:NADP+ oxidoreductase (isomerizing) (EC 1.1.1.86), encoded by FSU_RS03445.
- NAD + 3-Isopropylmalate <=> NADH + H+ + 2-isopropyl-3-oxosuccinate in the cytosol. 3-Isopropylmalate:NAD+ oxidoreductase (EC 1.1.1.85), encoded by FSU_RS15260.
- 2,3-Dihydroxy-3-methylvalerate => H2O + 3MOP in the cytosol. (R)-2,3-Dihydroxy-3-methylpentanoate hydro-lyase (EC 4.2.1.9), encoded by FSU_RS03735.
- NADP + 2,3-Dihydroxy-isovalerate <=> NADPH + H+ + 2-Oxo-3-hydroxyisovalerate in the cytosol. (R)-2,3-Dihydroxy-3-methylbutanoate:NADP+ oxidoreductase (isomerizing) (EC 1.1.1.86), encoded by FSU_RS03445.

Genes: FSU_RS13820, FSU_RS03445, FSU_RS02215, FSU_RS02210, FSU_RS15260, FSU_RS03735